47715.1833 (emmamglass/ProbioticsAndWomensHealth): Glutathione metabolism
Organism: Lacticaseibacillus rhamnosus
6 reactions and 6 genes.
The model file names no subsystems; reactions are grouped by the subsystem or pathway that their identifiers have in BiGG, VMH, KEGG or MetaCyc, so a group may be only a fragment of its pathway.
The model names genes by KEGG entries, such as lro:LOCK900_0516. These are probably homologs, not this organism's own genes.

1. Cytosol Aminopeptidase, EC 3.4.11.1, 3.4.11.2, 3.4.11.23
   R-S-Cysteinylglycine + H2O <-> R-S-Alanine + Glycine  (cytosol)
   Genes: lro:LOCK900_0516 or lre:Lreu_1291

2. L-cysteinylglycine dipeptidase, EC 3.4.11.1, 3.4.11.2, 3.4.11.23
   Cys-Gly + H2O <-> Glycine + L-Cysteine  (cytosol)
   Genes: lro:LOCK900_0516 or lre:Lreu_1291

3. Gamma-Glutamylcysteine Synthetase, EC 6.3.2.2
   ATP + L-Glutamate + L-Cysteine -> gamma-Glutamylcysteine + ADP + Phosphate + H+  (cytosol)
   Genes: lro:LOCK900_1179

4. S-adenosylmethioninamine:cadaverine 3-aminopropyltransferase, EC 2.5.1.16
   Cadaverine + S-Adenosylmethioninamine <-> Aminopropylcadaverine + H+ + 5-Methylthioadenosine  (cytosol)
   Genes: dat:HRM2_06250

5. GLUTATHIONE PEROXIDASE 6, EC 1.11.1.9
   H2O2 + 2 GSH -> 2 H2O + Oxidized glutathione  (cytosol)
   Genes: lrh:LGG_00856

6. Glutathione Reductase (Nadph), EC 1.6.4.2, 1.8.1.7
   NADPH + H+ + Oxidized glutathione <-> NADP + 2 GSH  (cytosol)
   Genes: lro:LOCK900_2609